One subsystem of SRR9220139.asm1 (Gibbons-Lab/2021_microbiome_course_data), a genome-scale metabolic model of an organism or community that the file does not name: 64 reactions and 78 genes.
The model file names no subsystems; reactions are grouped by the subsystem or pathway that their identifiers have in BiGG, VMH, KEGG or MetaCyc, so a group may be only a fragment of its pathway.

reaction | equation | compartment | EC | gene rule | PMID
4 aminobutyrate reversible transport in via proton symport | 4-Aminobutanoate [extracellular space] + H+ [extracellular space] -> 4-Aminobutanoate [cytosol] + H+ [cytosol] | several | - | k141_48_6 | -
Acetaldehyde reversible transport | Acetaldehyde [extracellular space] <-> Acetaldehyde [cytosol] | several | - | none (spontaneous) | -
N-acetyl-D-mannosamine transport via PTS | N-Acetyl-D-mannosamine [extracellular space] + Phosphoenolpyruvate [cytosol] -> N-Acetyl-D-mannosamine 6-phosphate [cytosol] + Pyruvate [cytosol] | several | - | k141_219_14 or k141_233_76 | -
Acetate transporter | Acetate [extracellular space] -> Acetate [cytosol] | several | - | k141_263_104 | -
2 oxoglutarate reversible transport via symport | 2-Oxoglutarate [extracellular space] + H+ [extracellular space] -> 2-Oxoglutarate [cytosol] + H+ [cytosol] | several | - | k141_118_10 or k141_264_68 | -
L alanine reversible transport via proton symport | L-Alanine [extracellular space] + H+ [extracellular space] -> L-Alanine [cytosol] + H+ [cytosol] | several | - | k141_174_3 or k141_176_24 or k141_19_12 | -
Alanine-Sodium symporter | L-Alanine [extracellular space] + Sodium [extracellular space] -> L-Alanine [cytosol] + Sodium [cytosol] | several | - | k141_174_3 or k141_19_12 or k141_210_31 | -
L arganine reversible transport via proton symport | L-Arginine [extracellular space] + H+ [extracellular space] -> L-Arginine [cytosol] + H+ [cytosol] | several | - | k141_125_7 or k141_176_24 or k141_210_31 | -
ARGtiDF | L-Arginine [extracellular space] <-> L-Arginine [cytosol] | several | - | k141_210_31 | -
Benzoate transport (diffusion) | Benzoate [extracellular space] <-> Benzoate [cytosol] | several | - | none (spontaneous) | -
Choline transport via proton symport | Choline [extracellular space] + H+ [extracellular space] -> Choline [cytosol] + H+ [cytosol] | several | - | k141_118_108 or k141_256_2 | -
CO2 transporter via diffusion | CO2 [extracellular space] <-> CO2 [cytosol] | several | - | k141_223_1 (can also be spontaneous) | -
L cysteine reversible transport via proton symport | L-Cysteine [extracellular space] + H+ [extracellular space] -> L-Cysteine [cytosol] + H+ [cytosol] | several | - | k141_118_37 | -
Cytidine transport in via sodium symport | Cytidine [extracellular space] + Sodium [extracellular space] -> Cytidine [cytosol] + Sodium [cytosol] | several | - | k141_196_18 or k141_81_26 | -
Deoxyadenosine transport in via proton symport | Deoxyadenosine [extracellular space] + H+ [extracellular space] -> Deoxyadenosine [cytosol] + H+ [cytosol] | several | - | k141_196_18 or k141_81_26 | -
Deoxycytidine transport in via proton symport | Deoxycytidine [extracellular space] + H+ [extracellular space] -> Deoxycytidine [cytosol] + H+ [cytosol] | several | - | k141_176_29 or k141_196_18 or k141_81_26 | -
Deoxyguanosine transport in via proton symport | Deoxyguanosine [extracellular space] + H+ [extracellular space] -> Deoxyguanosine [cytosol] + H+ [cytosol] | several | - | k141_196_18 | -
Deoxyinosine transport in via proton symport | Deoxyinosine [extracellular space] + H+ [extracellular space] -> Deoxyinosine [cytosol] + H+ [cytosol] | several | - | k141_196_18 | -
Deoxyribose transport via ABC system | ATP [cytosol] + Deoxyribose [extracellular space] + H2O [cytosol] -> ADP [cytosol] + Deoxyribose [cytosol] + H+ [cytosol] + Phosphate [cytosol] | several | - | k141_104_2 and k141_104_3 and k141_104_4 and k141_104_5 | -
Deoxyuridine transport in via proton symport | Deoxyuridine [extracellular space] + H+ [extracellular space] -> Deoxyuridine [cytosol] + H+ [cytosol] | several | - | k141_196_18 or k141_81_26 | -
D lactate transport via proton symport | H+ [extracellular space] + D-Lactate [extracellular space] -> H+ [cytosol] + D-Lactate [cytosol] | several | - | k141_49_41 | -
Ethanolamine transport via diffusion  extracellular | Ethanolamine [extracellular space] <-> Ethanolamine [cytosol] | several | - | k141_219_40 | -
Iron  II  transport | Fe2+ [extracellular space] -> Fe2+ [cytosol] | several | - | k141_115_50 or k141_123_12 or k141_218_68 or k141_76_16 | -
Formate transport via diffusion | Formate [cytosol] -> Formate [extracellular space] | several | - | k141_62_5 | -
Fructose transport via PEP:Pyr PTS (f6p generating) | D-Fructose [extracellular space] + Phosphoenolpyruvate [cytosol] -> D-Fructose 6-phosphate [cytosol] + Pyruvate [cytosol] | several | - | k141_81_23 or (k141_118_127 and k141_80_36) or (k141_76_54 and k141_76_55) or (k141_80_38 and k141_81_23 and k141_87_37) or (k141_87_37 and k141_87_38 and k141_87_39) or (k141_118_125 and k141_118_127 and k141_18_3 and k141_80_36) or (k141_18_2 and k141_80_35 and k141_87_38 and k141_87_39) | -
Fumarate transport via proton symport (2 H) | Fumarate [extracellular space] + 2 H+ [extracellular space] -> Fumarate [cytosol] + 2 H+ [cytosol] | several | - | k141_255_8 | -
D-glucose transport in via proton symport | D-Glucose [extracellular space] + H+ [extracellular space] -> D-Glucose [cytosol] + H+ [cytosol] | several | - | k141_200_37 or k141_262_75 | -
L glutamine reversible transport via proton symport | L-Glutamine [extracellular space] + H+ [extracellular space] -> L-Glutamine [cytosol] + H+ [cytosol] | several | - | k141_176_24 | -
Glyceraldehyde facilitated diffusion | D-Glyceraldehyde [extracellular space] <-> D-Glyceraldehyde [cytosol] | several | - | k141_223_1 or k141_76_29 | -
Glycolate transport via proton symport, reversible | Glycolate [extracellular space] + H+ [extracellular space] -> Glycolate [cytosol] + H+ [cytosol] | several | - | k141_49_41 or k141_95_2 | -
Glycerol transport via channel | Glycerol [cytosol] <-> Glycerol [extracellular space] | several | - | k141_223_1 or k141_76_29 | -
Glycine reversible transport via proton symport | Glycine [extracellular space] + H+ [extracellular space] -> Glycine [cytosol] + H+ [cytosol] | several | - | k141_115_31 or k141_174_3 or k141_176_24 or k141_19_12 | -
Glycine transport via sodium symport | Glycine [extracellular space] + Sodium [extracellular space] -> Glycine [cytosol] + Sodium [cytosol] | several | - | k141_174_3 | -
Guanine transport | Guanine [extracellular space] <-> Guanine [cytosol] | several | - | k141_215_7 | -
Guanine reversible transport via proton symport | Guanine [extracellular space] + H+ [extracellular space] -> Guanine [cytosol] + H+ [cytosol] | several | - | k141_200_19 or k141_20_33 | -
H2O transport via diffusion | H2O [extracellular space] <-> H2O [cytosol] | several | - | k141_200_37 or k141_223_1 or k141_76_29 (can also be spontaneous) | -
Hypoxanthine reversible transport via proton symport | H+ [extracellular space] + Hypoxanthine [extracellular space] -> H+ [cytosol] + Hypoxanthine [cytosol] | several | - | k141_200_19 or k141_20_33 | -
L lysine reversible transport via proton symport | H+ [extracellular space] + L-Lysine [extracellular space] -> H+ [cytosol] + L-Lysine [cytosol] | several | - | k141_176_24 | -
LYStiDF | L-Lysine [extracellular space] <-> L-Lysine [cytosol] | several | - | k141_176_24 or k141_210_31 | -
L lactate reversible transport via proton symport | H+ [extracellular space] + L-Lactate [extracellular space] -> H+ [cytosol] + L-Lactate [cytosol] | several | - | k141_108_19 or k141_49_41 or k141_95_2 | -
Maltotetraose transport via ABC system | ATP [cytosol] + H2O [cytosol] + Maltotetraose [extracellular space] -> ADP [cytosol] + H+ [cytosol] + Maltotetraose [cytosol] + Phosphate [cytosol] | several | 3.6.3 | k141_239_10 and k141_239_8 and k141_239_9 | -
Maltose transport in via proton symport | H+ [extracellular space] + Maltose [extracellular space] -> H+ [cytosol] + Maltose [cytosol] | several | - | k141_263_66 | -
Malate transport via proton symport (2 H) | 2 H+ [extracellular space] + L-Malate [extracellular space] -> 2 H+ [cytosol] + L-Malate [cytosol] | several | - | k141_255_8 | -
D mannose transport in via proton symport | H+ [extracellular space] + D-Mannose [extracellular space] -> H+ [cytosol] + D-Mannose [cytosol] | several | - | k141_263_66 or k141_87_30 | -
Sodium transport (uniport) | Sodium [extracellular space] -> Sodium [cytosol] | several | - | k141_200_37 or k141_57_138 | -
Sodium proton antiporter  HNA is 11 | H+ [extracellular space] + Sodium [cytosol] -> H+ [cytosol] + Sodium [extracellular space] | several | - | k141_153_119 or k141_153_91 or k141_215_2 or k141_263_95 or k141_57_138 | -
Ammonia reversible transport | Ammonium [extracellular space] <-> Ammonium [cytosol] | several | - | k141_243_10 or k141_76_29 | -
Nmntp | H+ [extracellular space] + NMN [extracellular space] -> H+ [cytosol] + NMN [cytosol] | several | - | k141_140_130 | -
Phosphate reversible transport via symport | H+ [extracellular space] + Phosphate [extracellular space] -> H+ [cytosol] + Phosphate [cytosol] | several | - | k141_113_2 or k141_48_118 | -
Pantothenate reversible transport via proton symport | H+ [extracellular space] + (R)-Pantothenate [extracellular space] -> H+ [cytosol] + (R)-Pantothenate [cytosol] | several | - | k141_57_137 | -
L proline reversible transport via proton symport | H+ [extracellular space] + L-Proline [extracellular space] -> H+ [cytosol] + L-Proline [cytosol] | several | - | k141_126_9 or k141_189_21 or k141_222_14 or k141_226_119 or k141_264_68 or k141_57_90 | -
Na+/Proline-L symporter | Sodium [extracellular space] + L-Proline [extracellular space] -> Sodium [cytosol] + L-Proline [cytosol] | several | - | k141_226_119 | -
Pyruvate transport in via proton symport | H+ [extracellular space] + Pyruvate [extracellular space] -> H+ [cytosol] + Pyruvate [cytosol] | several | - | k141_189_21 | -
Spermidine transport in via proton antiport | H+ [extracellular space] + Spermidine [cytosol] -> H+ [cytosol] + Spermidine [extracellular space] | several | - | k141_224_40 | -
Succinate transport via proton symport | H+ [extracellular space] + Succinate [extracellular space] -> H+ [cytosol] + Succinate [cytosol] | several | - | k141_118_10 or k141_255_8 or k141_57_63 | -
Thymidine transport in via sodium symport | Sodium [extracellular space] + Thymidine [extracellular space] -> Sodium [cytosol] + Thymidine [cytosol] | several | - | k141_196_18 or k141_81_26 | -
Thymine reversible transport via facilated diffusion | Thymine [extracellular space] <-> Thymine [cytosol] | several | - | k141_215_7 | -
Uracil transport via facilated diffusion | Uracil [extracellular space] <-> Uracil [cytosol] | several | - | k141_120_40 or k141_215_7 | -
Urea transport via facilitate diffusion | Urea [extracellular space] <-> Urea [cytosol] | several | - | k141_200_37 or k141_223_1 or k141_76_29 | -
Uridine transport in via proton symport | H+ [extracellular space] + Uridine [extracellular space] -> H+ [cytosol] + Uridine [cytosol] | several | - | k141_176_29 or k141_196_18 or k141_81_26 | -
D xylose reversible transport | D-Xylose [extracellular space] <-> D-Xylose [cytosol] | several | - | k141_200_2 or (k141_118_125 and k141_118_127 and k141_18_4) | -
Ornithine transport via diffusion | Ornithine [extracellular space] <-> Ornithine [cytosol] | several | - | k141_210_31 | -
Putrescine/ornithine antiporter | Ornithine [cytosol] + Putrescine [extracellular space] <-> Ornithine [extracellular space] + Putrescine [cytosol] | several | - | k141_246_43 | -
Orntithine reversible transport in via proton symport | H+ [extracellular space] + Ornithine [extracellular space] -> H+ [cytosol] + Ornithine [cytosol] | several | - | k141_176_24 | -

Genes: k141_48_6, k141_219_14, k141_233_76, k141_263_104, k141_118_10, k141_264_68, k141_174_3, k141_176_24, k141_19_12, k141_210_31, k141_125_7, k141_118_108, k141_256_2, k141_223_1, k141_118_37, k141_196_18, k141_81_26, k141_176_29, k141_104_2, k141_104_3, k141_104_4, k141_104_5, k141_49_41, k141_219_40, k141_115_50, k141_123_12, k141_218_68, k141_76_16, k141_62_5, k141_81_23, k141_118_127, k141_80_36, k141_76_54, k141_76_55, k141_80_38, k141_87_37, k141_87_38, k141_87_39, k141_118_125, k141_18_3, k141_18_2, k141_80_35, k141_255_8, k141_200_37, k141_262_75, k141_76_29, k141_95_2, k141_115_31, k141_215_7, k141_200_19, k141_20_33, k141_108_19, k141_239_10, k141_239_8, k141_239_9, k141_263_66, k141_87_30, k141_57_138, k141_153_119, k141_153_91, k141_215_2, k141_263_95, k141_243_10, k141_140_130, k141_113_2, k141_48_118, k141_57_137, k141_126_9, k141_189_21, k141_222_14, k141_226_119, k141_57_90, k141_246_43, k141_224_40, k141_57_63, k141_120_40, k141_200_2, k141_18_4

Subsystem: Transport, extracellular